Cardiolipin Biosynthesis CL(18:0/22:5(7Z,10Z,13Z,16Z,19Z)/14:0/20:5(5Z,8Z,11Z,14Z,17Z)) (SMP0213477)

Organism: Homo sapiens
Category: Metabolite Pathway / Metabolic

Summary
Cardiolipin (CL) is an important component of the inner mitochondrial membrane where it constitutes about 20% of the total lipid composition. It is essential for the optimal function of numerous enzymes that are involved in mitochondrial energy metabolism (Wikipedia). Cardiolipin biosynthesis occurs mainly in the mitochondria, but there also exists an alternative synthesis route for CDP-diacylglycerol that takes place in the endoplasmic reticulum. This second route may supplement this pathway. All membrane-localized enzymes are coloured dark green in the image. First, dihydroxyacetone phosphate (or glycerone phosphate) from glycolysis is used by the cytosolic enzyme glycerol-3-phosphate dehydrogenase [NAD(+)] to synthesize sn-glycerol 3-phosphate. Second, the mitochondrial outer membrane enzyme glycerol-3-phosphate acyltransferase esterifies an acyl-group to the sn-1 position of sn-glycerol 3-phosphate to form 1-acyl-sn-glycerol 3-phosphate (lysophosphatidic acid or LPA). Third, the enzyme 1-acyl-sn-glycerol-3-phosphate acyltransferase converts LPA into phosphatidic acid (PA or 1,2-diacyl-sn-glycerol 3-phosphate) by esterifying an acyl-group to the sn-2 position of the glycerol backbone. PA is then transferred to the inner mitochondrial membrane to continue cardiolipin synthesis. Fourth, magnesium-dependent phosphatidate cytidylyltransferase catalyzes the conversion of PA into CDP-diacylglycerol. Fifth, CDP-diacylglycerol--glycerol-3-phosphate 3-phosphatidyltransferase synthesizes phosphatidylglycerophosphate (PGP). Sixth, phosphatidylglycerophosphatase and protein-tyrosine phosphatase dephosphorylates PGP to form phosphatidylglycerol (PG). Last, cardiolipin synthase catalyzes the synthesis of cardiolipin by transferring a phosphatidyl group from a second CDP-diacylglycerol to PG. It requires a divalent metal cation cofactor.

Reactions among these elements
1. Dihydroxyacetone phosphate + NADH => Glycerol 3-phosphate + NAD; catalysed by Glycerol-3-phosphate dehydrogenase [NAD(+)], cytoplasmic (GPD1)
2. LysoPA(18:0/0:0) + Clupanodonoyl-CoA => PA(18:0/22:5(7Z,10Z,13Z,16Z,19Z)) + Coenzyme A; catalysed by 1-Acyl-sn-glycerol-3-phosphate acyltransferase epsilon (AGPAT5)
3. Cytidine triphosphate + PA(18:0/22:5(7Z,10Z,13Z,16Z,19Z)) => Pyrophosphate + CDP-DG(18:0/22:5(7Z,10Z,13Z,16Z,19Z)); catalysed by Phosphatidate cytidylyltransferase 2 (CDS2)
4. CDP-DG(18:0/22:5(7Z,10Z,13Z,16Z,19Z)) + Glycerol 3-phosphate => PGP(18:0/22:5(7Z,10Z,13Z,16Z,19Z)) + Cytidine monophosphate; catalysed by CDP-diacylglycerol--glycerol-3-phosphate 3-phosphatidyltransferase, mitochondrial (PGS1)

Proteins
Glycerol-3-phosphate dehydrogenase [NAD(+)], cytoplasmic (GPD1, P21695); 1-Acyl-sn-glycerol-3-phosphate acyltransferase epsilon (AGPAT5, Q9NUQ2); Phosphatidate cytidylyltransferase 2 (CDS2, O95674); CDP-diacylglycerol--glycerol-3-phosphate 3-phosphatidyltransferase, mitochondrial (PGS1, Q32NB8); Phosphatidylglycerophosphatase and protein-tyrosine phosphatase 1 (PTPMT1, Q8WUK0); Cardiolipin synthase (CRLS1, Q9UJA2); Glycerol-3-phosphate acyltransferase

Genes in the diagram
GPAM

Metabolites
CDP-DG(14:0/20:5(5Z,8Z,11Z,14Z,17Z)); CDP-DG(18:0/22:5(7Z,10Z,13Z,16Z,19Z)); Clupanodonoyl-CoA; Coenzyme A; Cytidine monophosphate; Cytidine triphosphate; Dihydroxyacetone phosphate; Glycerol 3-phosphate; Heptadecanoyl-CoA; Hydrogen Ion; LysoPA(18:0/0:0); NAD; NADH; PA(18:0/22:5(7Z,10Z,13Z,16Z,19Z)); PG(16:0/16:0); PGP(18:0/22:5(7Z,10Z,13Z,16Z,19Z)); Phosphate; Pyrophosphate; Water

References
PMID 16678169, PMID 21173190, PMID 22409430, PMID 16460752, PMID 24549054, PMID 7772607, PMID 14702039, PMID 17974005